A KEGG organism pathway
Organism: Prochlorococcus sp. MIT 0801 (Prokaryotes > Bacteria > Cyanobacteriota > Prochlorococcus)
Derived from the reference map by orthology, which does not show that the pathway is active here.

Reaction sequence 1
Step 1: L-Arginine => Agmatine. L-Arginine <=> Agmatine + CO2 (R00566, EC 4.1.1.19). Catalysed by arginine decarboxylase: EW15_0062.
Step 2: Agmatine => Putrescine. Agmatine + H2O <=> Putrescine + Urea (R01157, EC 3.5.3.11). Catalysed by agmatinase: EW15_2244.
Step 3: New starting compound: S-Adenosyl-L-methionine => S-Adenosylmethioninamine. S-Adenosyl-L-methionine + H+ <=> S-Adenosylmethioninamine + CO2 (R00178, EC 4.1.1.50). Catalysed by S-adenosylmethionine decarboxylase: EW15_2091.
Step 4: S-Adenosylmethioninamine + Putrescine => Spermidine. S-Adenosylmethioninamine + Putrescine <=> 5'-Methylthioadenosine + Spermidine (R01920, EC 2.5.1.16). Catalysed by spermidine synthase: EW15_2243.

Reaction sequence 2
Step 1: L-Glutamate => L-Glutamyl 5-phosphate. ATP + L-Glutamate <=> ADP + L-Glutamyl 5-phosphate (R00239, EC 2.7.2.11). Catalysed by glutamate 5-kinase: EW15_0879.
Step 2: L-Glutamyl 5-phosphate => L-Glutamate 5-semialdehyde. L-Glutamate 5-semialdehyde + Orthophosphate + NADP+ <=> L-Glutamyl 5-phosphate + NADPH + H+ (R03313, EC 1.2.1.41). Catalysed by glutamate-5-semialdehyde dehydrogenase: EW15_0687.
Step 3: L-Glutamate 5-semialdehyde <=> (S)-1-Pyrroline-5-carboxylate. L-Glutamate 5-semialdehyde <=> (S)-1-Pyrroline-5-carboxylate + H2O (R03314). Non-enzymatic.
Step 4: (S)-1-Pyrroline-5-carboxylate <=> L-Proline. L-Proline + NADP+ <=> (S)-1-Pyrroline-5-carboxylate + NADPH + H+ (R01251, EC 1.5.1.2). Catalysed by pyrroline-5-carboxylate reductase: EW15_0463.

Further reactions
  N4-Acetylaminobutanal => 4-Acetamidobutanoate. N4-Acetylaminobutanal + NAD+ + H2O <=> 4-Acetamidobutanoate + NADH + H+ (R05050, EC 1.2.1.3). Catalysed by aldehyde dehydrogenase (NAD+): EW15_0440.
  (S)-1-Pyrroline-5-carboxylate <=> L-Proline. L-Proline + NAD+ <=> (S)-1-Pyrroline-5-carboxylate + NADH + H+ (R01248, EC 1.5.1.2). Catalysed by pyrroline-5-carboxylate reductase: EW15_0463.
  4-Aminobutyraldehyde => 4-Aminobutanoate. 4-Aminobutyraldehyde + NADP+ + H2O <=> 4-Aminobutanoate + NADPH + H+ (R01986, EC 1.2.1.3). Catalysed by aldehyde dehydrogenase (NAD+): EW15_0440.
  4-Aminobutyraldehyde => 4-Aminobutanoate. 4-Aminobutyraldehyde + NAD+ + H2O <=> 4-Aminobutanoate + NADH + H+ (R02549, EC 1.2.1.3). Catalysed by aldehyde dehydrogenase (NAD+): EW15_0440.
  Creatinine <=> Creatine. Creatinine + H2O <=> Creatine (R01884, EC 3.5.2.10). Catalysed by creatinine amidohydrolase: EW15_0628.
  Creatinine => N-Methylhydantoin. Creatinine + H2O <=> N-Methylhydantoin + Ammonia (R02922, EC 3.5.4.21). Catalysed by cytosine/creatinine deaminase: EW15_1782.
  L-Proline => Hydroxyproline. L-Proline + 2-Oxoglutarate + Oxygen <=> Hydroxyproline + Succinate + CO2 (R01252, EC 1.14.11.2). Catalysed by prolyl 4-hydroxylase: EW15_2038.
  L-1-Pyrroline-3-hydroxy-5-carboxylate => Hydroxyproline. Hydroxyproline + NAD+ <=> L-1-Pyrroline-3-hydroxy-5-carboxylate + NADH + H+ (R03291, EC 1.5.1.2). Catalysed by pyrroline-5-carboxylate reductase: EW15_0463.
  L-1-Pyrroline-3-hydroxy-5-carboxylate => Hydroxyproline. Hydroxyproline + NADP+ <=> L-1-Pyrroline-3-hydroxy-5-carboxylate + NADPH + H+ (R03293, EC 1.5.1.2). Catalysed by pyrroline-5-carboxylate reductase: EW15_0463.
  L-erythro-4-Hydroxyglutamate => (4R)-4-Hydroxy-2-oxoglutarate. L-erythro-4-Hydroxyglutamate + 2-Oxoglutarate <=> (4R)-4-Hydroxy-2-oxoglutarate + L-Glutamate (R05052, EC 2.6.1.1). Catalysed by aspartate aminotransferase: EW15_0775.
  Peptide => L-Proline. Peptide + H2O <=> L-Proline + Peptide (R00135, EC 3.4.11.5). Catalysed by proline iminopeptidase: EW15_1365.

This pathway is Arginine and proline metabolism - Prochlorococcus sp. MIT 0801.
KEGG pathway prm00330
Class: Metabolism > Amino acid metabolism

Modules complete in this genome
  Polyamine biosynthesis, arginine => agmatine => putrescine => spermidine (M00133)
  Proline biosynthesis, glutamate => proline (M00015)
